Listeria_monocytogenes_4b_F2365 (opencobra/cobratoolbox): Pentose phosphate pathway
Organism: Listeria monocytogenes ATCC 19115
16 reactions and 30 genes.

1. beta-D-Glucose-6-phosphateNADP+ 1-oxoreductase, EC 1.1.1.363, 1.1.1.49
   NADP+ + beta-D-glucose 6-phosphate <-> H+ + NADPH + 6-phospho-D-glucono-1,5-lactone  (cytosol)
   Genes: 265669.14.peg.1986

2. glucose 6-phosphate dehydrogenase, EC 1.1.1.363, 1.1.1.49
   NADP+ + D-Glucose 6-phosphate <-> H+ + NADPH + 6-phospho-D-glucono-1,5-lactone  (cytosol)
   Genes: 265669.14.peg.1986

3. 6-phosphogluconolactonase, EC 3.1.1.31
   H2O + 6-phospho-D-glucono-1,5-lactone -> H+ + 6-Phospho-D-gluconate  (cytosol)
   Genes: 265669.14.peg.582

4. phosphogluconate dehydrogenase, EC 1.1.1.351, 1.1.1.44
   NADP+ + 6-Phospho-D-gluconate -> NADPH + CO2 + D-ribulose 5-phosphate(2-)  (cytosol)
   Genes: 265669.14.peg.1387

5. ribulose 5-phosphate 3-epimerase, EC 5.1.3.1
   D-ribulose 5-phosphate(2-) <-> D-xylulose 5-phosphate(2-)  (cytosol)
   Genes: 265669.14.peg.524 or 265669.14.peg.530 or 265669.14.peg.2628 or 265669.14.peg.1832 or 265669.14.peg.2630

6. transketolase, EC 2.2.1.1
   alpha-D-Ribose 5-phosphate + D-xylulose 5-phosphate(2-) <-> Glyceraldehyde 3-phosphate + Sedoheptulose 7-phosphate  (cytosol)
   Genes: (265669.14.peg.1050 and 265669.14.peg.1051) or 265669.14.peg.1316 or 265669.14.peg.2629 or 265669.14.peg.360

7. 2-Deoxy-D-ribose-5-phosphate acetaldehyde-lyase
   2-deoxy-D-ribose 5-phosphate(2-) <-> acetaldehyde + Glyceraldehyde 3-phosphate  (cytosol)
   Genes: 265669.14.peg.2003

8. transaldolase, EC 2.2.1.2
   Glyceraldehyde 3-phosphate + Sedoheptulose 7-phosphate <-> D-Erythrose 4-phosphate + D-Fructose 6-phosphate  (cytosol)
   Genes: 265669.14.peg.2719 or 265669.14.peg.361 or 265669.14.peg.525 or 265669.14.peg.668

9. Sedoheptulose 1,7-bisphosphate D-glyceraldehyde-3-phosphate-lyase, EC 4.1.2, 4.1.2.13
   Sedoheptulose 1,7-bisphosphate <-> D-Erythrose 4-phosphate + Dihydroxyacetone phosphate  (cytosol)
   Genes: 265669.14.peg.2152 or 265669.14.peg.2518

10. transketolase, EC 2.2.1.1
   D-Erythrose 4-phosphate + D-xylulose 5-phosphate(2-) <-> Glyceraldehyde 3-phosphate + D-Fructose 6-phosphate  (cytosol)
   Genes: (265669.14.peg.1050 and 265669.14.peg.1051) or 265669.14.peg.1316 or 265669.14.peg.2629 or 265669.14.peg.360

11. ATPSedoheptulose 7-phosphate 1-phosphotransferase, EC 2.7.1, 2.7.1.11
   ATP + Sedoheptulose 7-phosphate -> H+ + ADP + Sedoheptulose 1,7-bisphosphate  (cytosol)
   Genes: 265669.14.peg.1582

12. ribose-5-phosphate isomerase, EC 5.3.1.6
   alpha-D-Ribose 5-phosphate <-> D-ribulose 5-phosphate(2-)  (cytosol)
   Genes: 265669.14.peg.2631 or 265669.14.peg.2643 or 265669.14.peg.363 or 265669.14.peg.523 or 265669.14.peg.991

13. gluconokinase, EC 2.7.1.12
   ATP + D-gluconate -> H+ + ADP + 6-Phospho-D-gluconate  (cytosol)
   Genes: 265669.14.peg.2680

14. phosphopentomutase, EC 5.4.2, 5.4.2.2, 5.4.2.7
   alpha-D-Ribose 1-phosphate <-> alpha-D-Ribose 5-phosphate  (cytosol)
   Genes: 265669.14.peg.1969

15. phosphoribosylpyrophosphate synthetase, EC 2.7.6.1
   ATP + alpha-D-Ribose 5-phosphate <-> H+ + AMP + 5-Phospho-alpha-D-ribose 1-diphosphate  (cytosol)
   Genes: 265669.14.peg.211 or 265669.14.peg.534

16. 2-Deoxy-D-ribose 1-phosphate 1,5-phosphomutase Pentose phosphate pathway EC:5.4.2.7
   2-Deoxy-D-ribose 1-phosphate <-> 2-deoxy-D-ribose 5-phosphate(2-)  (cytosol)
   Genes: 265669.14.peg.1969

Genes: 265669.14.peg.2003, 265669.14.peg.2152, 265669.14.peg.2518, 265669.14.peg.1986, 265669.14.peg.1387, 265669.14.peg.2680, 265669.14.peg.1582, 265669.14.peg.582, 265669.14.peg.1969, 265669.14.peg.211, 265669.14.peg.534, 265669.14.peg.524, 265669.14.peg.530, 265669.14.peg.2628, 265669.14.peg.1832, 265669.14.peg.2630, 265669.14.peg.2631, 265669.14.peg.2643, 265669.14.peg.363, 265669.14.peg.523, 265669.14.peg.991, 265669.14.peg.2719, 265669.14.peg.361, 265669.14.peg.525, 265669.14.peg.668, 265669.14.peg.1050, 265669.14.peg.1051, 265669.14.peg.1316, 265669.14.peg.2629, 265669.14.peg.360